Path2Models BMID000000141813: Peptidoglycan biosynthesis
Organism: Lysinibacillus sphaericus (strain C3-41)
14 reactions and 29 genes.
The model assigns no subsystems; reactions are grouped by the KEGG pathway of their KEGG reaction, so a group may be only a fragment of its pathway. Arrows are two-way because the pipeline did not curate directions.

1. UDP-N-acetylmuramoyl-L-alanyl-D-glutamyl-meso-2,6-diaminoheptanedioate:D-alanyl-D-alanine ligase(ADP-forming) (MNXR5251_i), EC 6.3.2.10, 6.3.2.15
   H(+) + UDP-N-acetylmuramoyl-L-alanyl-D-glutamyl-6-carboxy-L-lysyl-D-alanyl-D-alanine + ADP + phosphate <-> UDP-N-acetylmuramoyl-L-alanyl-D-gamma-glutamyl-meso-2,6-diaminoheptanedioate(4-) + ATP + D-alanyl-D-alanine  (intracellular)
   Genes: Bsph_4312 or MetaCyc_GJEL_2329_MONOMER or MetaCyc_GJEL_2326_MONOMER or MetaCyc_GJEL_2328_MONOMER or MetaCyc_GJEL_4311_MONOMER

2. D-alanine:D-alanine ligase (ADP-forming) (MNXR614_i), EC 6.3.2.4
   H(+) + D-alanyl-D-alanine + ADP + phosphate <-> 2 D-alanine zwitterion + ATP  (intracellular)
   Genes: Bsph_4313 or Bsph_4528 or MetaCyc_GJEL_4312_MONOMER or MetaCyc_GJEL_4520_MONOMER

3. UDP-N-acetylmuramoyl-L-alanyl-D-glutamyl-L-lysine:alanyl-D-alanine ligase (ADP-forming) (MNXR56012_i), EC 6.3.2.10
   H(+) + ADP + UDP-N-acetyl-alpha-D-muramoyl-L-alanyl-gamma-D-glutamyl-L-lysyl-D-alanyl-D-alanine + phosphate <-> ATP + D-alanyl-D-alanine + UDP-N-acetylmuramoyl-L-alanyl-D-gamma-glutamyl-L-lysine(3-)  (intracellular)
   Genes: Bsph_4312

4. UDP-N-acetylmuramoyl-L-alanyl-D-glutamate:L-lysine gamma-ligase (ADP-forming) (MNXR55972_i), EC 6.3.2.7
   H(+) + ADP + UDP-N-acetylmuramoyl-L-alanyl-D-gamma-glutamyl-L-lysine(3-) + phosphate <-> ATP + L-lysinium(1+) + UDP-N-acetylmuramoyl-L-alanyl-D-glutamate(4-)  (intracellular)
   Genes: Bsph_1281 or MetaCyc_GJEL_1327_MONOMER

5. UDP-N-acetylmuramoyl-L-alanine:D-glutamate ligase(ADP-forming) (MNXR5205_i), EC 6.3.2.9
   H(+) + ADP + phosphate + UDP-N-acetylmuramoyl-L-alanyl-D-glutamate(4-) <-> UDP-N-acetylmuramoyl-L-alaninate(3-) + ATP + D-glutamate  (intracellular)
   Genes: Bsph_1433 or MetaCyc_GJEL_1476_MONOMER or MetaCyc_GJEL_1477_MONOMER

6. UDP-N-acetylmuramate:L-alanine ligase (ADP-forming) (MNXR55986_i), EC 6.3.2.8
   H(+) + UDP-N-acetylmuramoyl-L-alaninate(3-) + ADP + phosphate <-> ATP + L-alanine zwitterion + UDP-N-acetyl-alpha-D-muramate  (intracellular)
   Genes: Bsph_4205 or MetaCyc_GJEL_4175_MONOMER

7. UDP-N-acetylmuramate:NADP+ oxidoreductase (MNXR56251_i), EC 1.1.1.158
   H(+) + NADH(2-) + UDP-N-acetyl-3-O-(1-carboxylatovinyl)-alpha-D-glucosamine <-> UDP-N-acetyl-alpha-D-muramate + NAD(+)  (intracellular)
   Genes: Bsph_4337

8. UDP-N-acetylmuramate:NADP+ oxidoreductase (MNXR55988_i), EC 1.1.1.158
   H(+) + UDP-N-acetyl-3-O-(1-carboxylatovinyl)-alpha-D-glucosamine + NADPH <-> NADP(+) + UDP-N-acetyl-alpha-D-muramate  (intracellular)
   Genes: Bsph_4337 or MetaCyc_GJEL_4335_MONOMER

9. UDP-N-acetylmuramoyl-L-alanyl-D-glutamate:(L)-meso-2,6-diaminoheptanedioate gamma-ligase (ADP-forming) (MNXR5186_i), EC 6.3.2.13
   H(+) + UDP-N-acetylmuramoyl-L-alanyl-D-gamma-glutamyl-meso-2,6-diaminoheptanedioate(4-) + ADP + phosphate <-> ATP + meso-2,6-diaminopimelic acid dizwitterion + UDP-N-acetylmuramoyl-L-alanyl-D-glutamate(4-)  (intracellular)
   Genes: MetaCyc_GJEL_1327_MONOMER or MetaCyc_GJEL_1451_MONOMER

10. undecaprenyl-diphosphate phosphohydrolase (MNXR56541_i), EC 3.6.1.27
   H2O + Undecaprenyl diphosphate <-> H(+) + ditrans,octacis-undecaprenyl phosphate + phosphate  (intracellular)
   Genes: Bsph_0851 or Bsph_3513 or MetaCyc_GJEL_897_MONOMER or MetaCyc_GJEL_3496_MONOMER

11. UDP-N-acetylmuramoyl-L-alanyl-gamma-D-glutamyl-meso-2,6-diaminopimeloyl-D-alanyl-D-alanine:undecaprenyl-phosphate phospho-N-acetylmuramoyl-pentapeptide-transferase (MNXR36199_i), EC 2.7.8.13
   UDP-N-acetylmuramoyl-L-alanyl-D-glutamyl-6-carboxy-L-lysyl-D-alanyl-D-alanine + ditrans,octacis-undecaprenyl phosphate <-> N-acetylmuramoyl-L-alanyl-D-glutamyl-meso-2,6-diaminopimelyl-D-alanyl-D-alanine-diphosphoundecaprenol + UMP(2-)  (intracellular)

12. UDP-N-acetyl-D-glucosamine:undecaprenyl-diphospho-N-acetylmuramoyl-L-alanyl-gamma-D-glutamyl-meso-2,6-diaminopimeloyl-D-alanyl-D-alanine 4-beta-N-acetylglucosaminlytransferase (MNXR55985_i), EC 2.4.1.227
   H(+) + N-acetylmuramoyl-L-alanyl-D-glutamyl-meso-2,6-diaminopimelyl-D-alanyl-D-alanine-diphosphoundecaprenyl-N-acetylglucosamine + UDP <-> N-acetylmuramoyl-L-alanyl-D-glutamyl-meso-2,6-diaminopimelyl-D-alanyl-D-alanine-diphosphoundecaprenol + UDP-N-acetyl-alpha-D-glucosamine(2-)  (intracellular)
   Genes: Bsph_2780 or MetaCyc_GJEL_2787_MONOMER

13. Phosphoenolpyruvate:UDP-N-acetyl-D-glucosamine 1-carboxyvinyl-transferase (MNXR55980_i), EC 2.5.1.7
   UDP-N-acetyl-alpha-D-glucosamine(2-) + phosphoenolpyruvate <-> UDP-N-acetyl-3-O-(1-carboxylatovinyl)-alpha-D-glucosamine + phosphate  (intracellular)
   Genes: Bsph_0984 or Bsph_1019 or MetaCyc_GJEL_1032_MONOMER or MetaCyc_GJEL_1067_MONOMER

14. UDP-N-acetyl-D-glucosamine:N-acetyl-alpha-D-muramyl(oyl-L-Ala-gamma-D-Glu-L-Lys-D-Ala-D-Ala)-diphosphoundecaprenol 4-beta-N-acetylglucosaminlytransferase (MNXR55984_i), EC 2.4.1.227
   H(+) + undecaprenyldiphosphonato-N-acetyl-(N-acetylglucosaminyl)muramoyl-L-alanyl-gamma-D-glutamyl-L-lysyl-D-alanyl-D-alanine + UDP <-> undecaprenyldiphosphonato-N-acetylmuramoyl-L-alanyl-D-gamma-glutamyl-L-lysyl-D-alanyl-D-alanine + UDP-N-acetyl-alpha-D-glucosamine(2-)  (intracellular)
   Genes: Bsph_2780 or MetaCyc_GJEL_2787_MONOMER

Genes: Bsph_4312, MetaCyc_GJEL_2329_MONOMER, MetaCyc_GJEL_2326_MONOMER, MetaCyc_GJEL_2328_MONOMER, MetaCyc_GJEL_4311_MONOMER, Bsph_4205, MetaCyc_GJEL_4175_MONOMER, Bsph_1433, MetaCyc_GJEL_1476_MONOMER, MetaCyc_GJEL_1477_MONOMER, Bsph_4313, Bsph_4528, MetaCyc_GJEL_4312_MONOMER, MetaCyc_GJEL_4520_MONOMER, Bsph_0984, Bsph_1019, MetaCyc_GJEL_1032_MONOMER, MetaCyc_GJEL_1067_MONOMER, Bsph_4337, MetaCyc_GJEL_4335_MONOMER, Bsph_0851, Bsph_3513, MetaCyc_GJEL_897_MONOMER, MetaCyc_GJEL_3496_MONOMER, Bsph_2780, MetaCyc_GJEL_2787_MONOMER, Bsph_1281, MetaCyc_GJEL_1327_MONOMER, MetaCyc_GJEL_1451_MONOMER